pyrophosphate recycling in Arabidopsis thaliana
Subsystem of Arnold2014_WT_Cntl_Loopless_Rmin (HAHerrmann/FluxSamplingCol0Fum2), a genome-scale metabolic model of Arabidopsis thaliana. It holds 3 reactions and 9 genes.

reaction | equation | compartment | EC | gene rule | PMID
inorganic PPiase | H2O, water + Diphosphate, Pyrophosphate => 2 Orthophosphate | chloroplast | 3.6.1.1 | PPa6 | -
inorganic PPiase | H2O, water + Diphosphate, Pyrophosphate => H+, proton + 2 Orthophosphate | cytosol | 3.6.1.1 | PPa3 or PPa1 or PPa4 or PPa2 | -
PPi-dep.  Phosphofructokinase | Fructose 6-phosphate + Diphosphate, Pyrophosphate => H+, proton + Fructose 1,6-bisphosphate + Orthophosphate | cytosol | 2.7.1.90 | AT1G20950 or AT1G76550 or AT1G12000 or MEE51 | - Closed in the default model.

Genes: PPa6, PPa3, PPa1, PPa4, PPa2, AT1G20950, AT1G76550, AT1G12000, MEE51